Fatty acid oxidation in Homo sapiens (part 8 of 9)
Subsystem of ecModel_batch (SysBioChalmers/EnzymeConstrained_humanModels), a genome-scale metabolic model of Homo sapiens. It holds 1451 reactions and 73 genes.

reaction | equation | compartment | EC | gene rule | PMID
Fatty Acid Beta Oxidation (C20:4->C18:4), Mitochondrial (No1) | CoA [mitochondria] + FAD [mitochondria] + H2O [mitochondria] + NAD+ [mitochondria] + 5,8,11,14-Eicosatetraenoyl Coenzyme A [mitochondria] + 6.825e-06 prot_P49748 [extracellular] + 6.825e-06 prot_P40939 [extracellular] + 6.825e-06 prot_P55084 [extracellular] -> acetyl-CoA [mitochondria] + FADH2 [mitochondria] + H+ [mitochondria] + NADH [mitochondria] + 3,6,9,12-Octadecatetraenoyl Coenzyme A [mitochondria] | several | - | ACADVL and HADHA and HADHB | -
Isomerization of (C18:4), Mitochondrial (No1) | 3,6,9,12-Octadecatetraenoyl Coenzyme A [mitochondria] + 1.0175e-05 prot_P42126 [extracellular] -> 2,6,9,12-Octadecatetraenoyl Coenzyme A [mitochondria] | several | - | ECI1 | -
Fatty Acid Beta Oxidation (C18:4->C16:3), Mitochondrial (No1) | CoA [mitochondria] + H2O [mitochondria] + NAD+ [mitochondria] + 2,6,9,12-Octadecatetraenoyl Coenzyme A [mitochondria] + 1.8769e-05 prot_P40939 [extracellular] + 1.8769e-05 prot_P55084 [extracellular] -> acetyl-CoA [mitochondria] + H+ [mitochondria] + NADH [mitochondria] + 4,7,10-Hexadecatrienoyl Coenzyme A [mitochondria] | several | - | HADHA and HADHB | -
Fatty Acid Beta Oxidation (C22:6->C22:7), Mitochondrial (No1) | (4Z,7Z,10Z,13Z,16Z,19Z)-docosahexaenoyl-CoA [mitochondria] + FAD [mitochondria] + 6.825e-06 prot_P49748 [extracellular] -> FADH2 [mitochondria] + 2,4,7,10,13,16,19-Docosaheptenoyl Coenzyme A [mitochondria] | several | - | ACADVL | -
Fatty Acid Beta Oxidation (C22:7->C22:6), Mitochondrial (No1) | H+ [mitochondria] + NADPH [mitochondria] + 2,4,7,10,13,16,19-Docosaheptenoyl Coenzyme A [mitochondria] + 2.924e-05 prot_Q16698 [extracellular] -> NADP+ [mitochondria] + 3,7,10,13,16,19-Docosahexenoyl Coenzyme A [mitochondria] | several | - | DECR1 | -
Isomerization (C22:6), Mitochondrial (No1) | 3,7,10,13,16,19-Docosahexenoyl Coenzyme A [mitochondria] + 1.0175e-05 prot_P42126 [extracellular] -> 2,7,10,13,16,19-Docosahexenoyl Coenzyme A [mitochondria] | several | - | ECI1 | -
Fatty Acid Beta Oxidation (C22:6->C20:5), Mitochondrial (No1) | CoA [mitochondria] + H2O [mitochondria] + NAD+ [mitochondria] + 2,7,10,13,16,19-Docosahexenoyl Coenzyme A [mitochondria] + 6.825e-06 prot_P49748 [extracellular] + 6.825e-06 prot_P40939 [extracellular] + 6.825e-06 prot_P55084 [extracellular] -> acetyl-CoA [mitochondria] + H+ [mitochondria] + NADH [mitochondria] + 5,8,11,14,17-Eicosapentenoyl Coenzyme A [mitochondria] | several | - | ACADVL and HADHA and HADHB | -
Fatty Acid Beta Oxidation (C20:5->C18:5), Mitochondrial (No1) | CoA [mitochondria] + FAD [mitochondria] + H2O [mitochondria] + NAD+ [mitochondria] + 5,8,11,14,17-Eicosapentenoyl Coenzyme A [mitochondria] + 6.825e-06 prot_P49748 [extracellular] + 6.825e-06 prot_P40939 [extracellular] + 6.825e-06 prot_P55084 [extracellular] -> acetyl-CoA [mitochondria] + FADH2 [mitochondria] + H+ [mitochondria] + NADH [mitochondria] + 3,6,9,12,15-Octadecapentenoyl Coenzyme A [mitochondria] | several | - | ACADVL and HADHA and HADHB | -
Isomerization (C18:5), Mitochondrial (No1) | 3,6,9,12,15-Octadecapentenoyl Coenzyme A [mitochondria] + 1.0175e-05 prot_P42126 [extracellular] -> 2,6,9,12,15-Octadecapentenoyl Coenzyme A [mitochondria] | several | - | ECI1 | -
Fatty Acid Beta Oxidation (C18:5->C16:4), Mitochondrial (No1) | CoA [mitochondria] + H2O [mitochondria] + NAD+ [mitochondria] + 2,6,9,12,15-Octadecapentenoyl Coenzyme A [mitochondria] + 6.825e-06 prot_P49748 [extracellular] + 6.825e-06 prot_P40939 [extracellular] + 6.825e-06 prot_P55084 [extracellular] -> acetyl-CoA [mitochondria] + H+ [mitochondria] + NADH [mitochondria] + 4,7,10,13-Hexadecatetraenoyl Coenzyme A [mitochondria] | several | - | ACADVL and HADHA and HADHB | -
Hydrolysis of 5, 8, 11, 14, 17-Eicosapentenoylcoa to 5, 8, 11, 14, 17-Eicosapentenoic Acid (arm) | H2O + 5,8,11,14,17-Eicosapentenoyl Coenzyme A -> pmet_5EIPENCm | mitochondria | - | ACOT7 or ACOT8 or ACOT13 or ACOT2 | -
Hydrolysis of 5, 8, 11, 14, 17-Eicosapentenoylcoa to 5, 8, 11, 14, 17-Eicosapentenoic Acid (No1) | 8.4175e-07 prot_O00154 [extracellular] + pmet_5EIPENCm [mitochondria] -> CoA [mitochondria] + H+ [mitochondria] + 5,8,11,14,17-Eicosapentenoic Acid [mitochondria] | several | - | ACOT7 | -
Hydrolysis of 5, 8, 11, 14, 17-Eicosapentenoylcoa to 5, 8, 11, 14, 17-Eicosapentenoic Acid (No2) | 1.5964e-07 prot_O14734 [extracellular] + pmet_5EIPENCm [mitochondria] -> CoA [mitochondria] + H+ [mitochondria] + 5,8,11,14,17-Eicosapentenoic Acid [mitochondria] | several | - | ACOT8 | -
Hydrolysis of 5, 8, 11, 14, 17-Eicosapentenoylcoa to 5, 8, 11, 14, 17-Eicosapentenoic Acid (No3) | 1.5964e-07 prot_Q9NPJ3 [extracellular] + pmet_5EIPENCm [mitochondria] -> CoA [mitochondria] + H+ [mitochondria] + 5,8,11,14,17-Eicosapentenoic Acid [mitochondria] | several | - | ACOT13 | -
Hydrolysis of 5, 8, 11, 14, 17-Eicosapentenoylcoa to 5, 8, 11, 14, 17-Eicosapentenoic Acid (No4) | 8.4175e-07 prot_P49753 [extracellular] + pmet_5EIPENCm [mitochondria] -> CoA [mitochondria] + H+ [mitochondria] + 5,8,11,14,17-Eicosapentenoic Acid [mitochondria] | several | - | ACOT2 | -
Fatty Acid Beta Oxidation (C24:1->C22:1), Peroxisomal (No1) | (15Z)-tetracosenoyl-CoA [peroxisome] + CoA [peroxisome] + H2O [peroxisome] + NAD+ [peroxisome] + O2 [peroxisome] + 1.5288e-07 prot_Q08426 [extracellular] + 1.5288e-07 prot_Q15067 [extracellular] + 1.5288e-07 prot_P09110 [extracellular] + 1.5288e-07 prot_P51659 [extracellular] -> acetyl-CoA [peroxisome] + H+ [peroxisome] + H2O2 [peroxisome] + NADH [peroxisome] + 13-Docosenoyl Coenzyme A [peroxisome] | several | - | ACAA1 and EHHADH and HSD17B4 and ACOX1 | -
Fatty Acid Beta Oxidation (C22:1->C20:1), Peroxisomal (No1) | CoA [peroxisome] + H2O [peroxisome] + NAD+ [peroxisome] + O2 [peroxisome] + 13-Docosenoyl Coenzyme A [peroxisome] + 1.5288e-07 prot_Q08426 [extracellular] + 1.5288e-07 prot_Q15067 [extracellular] + 1.5288e-07 prot_P09110 [extracellular] + 1.5288e-07 prot_P51659 [extracellular] -> acetyl-CoA [peroxisome] + H+ [peroxisome] + H2O2 [peroxisome] + NADH [peroxisome] + 11-Eicosenoyl Coenzyme A [peroxisome] | several | - | ACAA1 and EHHADH and HSD17B4 and ACOX1 | -
Fatty Acid Beta Xoidation (C20:1->C18:1), Peroxisomal (No1) | CoA [peroxisome] + H2O [peroxisome] + NAD+ [peroxisome] + O2 [peroxisome] + 11-Eicosenoyl Coenzyme A [peroxisome] + 1.5288e-07 prot_Q08426 [extracellular] + 1.5288e-07 prot_Q15067 [extracellular] + 1.5288e-07 prot_P09110 [extracellular] + 1.5288e-07 prot_P51659 [extracellular] -> acetyl-CoA [peroxisome] + H+ [peroxisome] + H2O2 [peroxisome] + NADH [peroxisome] + 9-Octadecenoyl Coenzyme A [peroxisome] | several | - | ACAA1 and EHHADH and HSD17B4 and ACOX1 | -
Fatty Acid Beta Xoidation (C18:1->C16:1), Peroxisomal (No1) | CoA [peroxisome] + H2O [peroxisome] + NAD+ [peroxisome] + O2 [peroxisome] + 9-Octadecenoyl Coenzyme A [peroxisome] + 1.5288e-07 prot_Q08426 [extracellular] + 1.5288e-07 prot_Q15067 [extracellular] + 1.5288e-07 prot_P09110 [extracellular] + 1.5288e-07 prot_P51659 [extracellular] -> acetyl-CoA [peroxisome] + H+ [peroxisome] + H2O2 [peroxisome] + NADH [peroxisome] + 7-Hexadecenoyl Coenzyme A [peroxisome] | several | - | ACAA1 and EHHADH and HSD17B4 and ACOX1 | -
Fatty Acid Beta Xoidation (C16:1->C14:1), Peroxisomal (No1) | CoA [peroxisome] + H2O [peroxisome] + NAD+ [peroxisome] + O2 [peroxisome] + 7-Hexadecenoyl Coenzyme A [peroxisome] + 1.5288e-07 prot_Q08426 [extracellular] + 1.5288e-07 prot_Q15067 [extracellular] + 1.5288e-07 prot_P09110 [extracellular] + 1.5288e-07 prot_P51659 [extracellular] -> acetyl-CoA [peroxisome] + H+ [peroxisome] + H2O2 [peroxisome] + NADH [peroxisome] + 5-Tetradecenoyl Coenzyme A [peroxisome] | several | - | ACAA1 and EHHADH and HSD17B4 and ACOX1 | -
Fatty Acid Beta Xoidation (C14:1->C12:1), Peroxisomal (No1) | CoA [peroxisome] + H2O [peroxisome] + NAD+ [peroxisome] + O2 [peroxisome] + 5-Tetradecenoyl Coenzyme A [peroxisome] + 1.5288e-07 prot_Q08426 [extracellular] + 1.5288e-07 prot_Q15067 [extracellular] + 1.5288e-07 prot_P09110 [extracellular] + 1.5288e-07 prot_P51659 [extracellular] -> (3Z)-dodecenoyl-CoA [peroxisome] + acetyl-CoA [peroxisome] + H+ [peroxisome] + H2O2 [peroxisome] + NADH [peroxisome] | several | - | ACAA1 and EHHADH and HSD17B4 and ACOX1 | -
Fatty Acid Beta Oxidation Trans (C18:2->C16:2), Mitochondrial (No1) | (6Z,9Z)-octadecadienoyl-CoA [mitochondria] + CoA [mitochondria] + FAD [mitochondria] + H2O [mitochondria] + NAD+ [mitochondria] + 6.825e-06 prot_P49748 [extracellular] + 6.825e-06 prot_P40939 [extracellular] + 6.825e-06 prot_P55084 [extracellular] -> acetyl-CoA [mitochondria] + FADH2 [mitochondria] + H+ [mitochondria] + NADH [mitochondria] + Trans7,10-Hexadecadienoyl Coenzyme A [mitochondria] | several | - | ACADVL and HADHA and HADHB | -
Fatty Acid Beta Oxidation (C16:2->C16:2Oh), Mitochondrial (No1) | FAD [mitochondria] + H2O [mitochondria] + Trans7,10-Hexadecadienoyl Coenzyme A [mitochondria] + 2.3837e-06 prot_P49748 [extracellular] + 2.3837e-06 prot_P40939 [extracellular] -> FADH2 [mitochondria] + 3-Hydroxy Trans7,10-Hexadecadienoyl Coenzyme A [mitochondria] | several | - | ACADVL and HADHA | -
Fatty Acid Beta Oxidation Trans (C16:2->C14:2), Mitochondrial (No1) | CoA [mitochondria] + FAD [mitochondria] + H2O [mitochondria] + NAD+ [mitochondria] + Trans7,10-Hexadecadienoyl Coenzyme A [mitochondria] + 6.825e-06 prot_P49748 [extracellular] + 6.825e-06 prot_P40939 [extracellular] + 6.825e-06 prot_P55084 [extracellular] -> acetyl-CoA [mitochondria] + FADH2 [mitochondria] + H+ [mitochondria] + NADH [mitochondria] + Trans5,8Tetradecadienoyl Coenzyme A [mitochondria] | several | - | ACADVL and HADHA and HADHB | -
Fatty Acid Beta Oxidation (C14:2->C14:2Oh), Mitochondrial (No1) | FAD [mitochondria] + H2O [mitochondria] + Trans5,8Tetradecadienoyl Coenzyme A [mitochondria] + 2.3837e-06 prot_P49748 [extracellular] + 2.3837e-06 prot_P40939 [extracellular] -> FADH2 [mitochondria] + 3-Hydroxy Trans5,8Tetradecadienoyl Coenzyme A [mitochondria] | several | - | ACADVL and HADHA | -
Fatty Acid Beta Oxidation Trans (C14:2->C12:2), Mitochondrial (No1) | CoA [mitochondria] + FAD [mitochondria] + H2O [mitochondria] + NAD+ [mitochondria] + Trans5,8Tetradecadienoyl Coenzyme A [mitochondria] + 6.825e-06 prot_P49748 [extracellular] + 6.825e-06 prot_P40939 [extracellular] + 6.825e-06 prot_P55084 [extracellular] -> acetyl-CoA [mitochondria] + FADH2 [mitochondria] + H+ [mitochondria] + NADH [mitochondria] + Trans3,6Dodecadienoyl Coenzyme A [mitochondria] | several | - | ACADVL and HADHA and HADHB | -
Isomerization Trans (C12:2), Mitochondrial (No1) | Trans3,6Dodecadienoyl Coenzyme A [mitochondria] + 1.0175e-05 prot_P42126 [extracellular] -> Trans2,6Dodecadienoyl Coenzyme A [mitochondria] | several | - | ECI1 | -
Fatty Acid Beta Oxidation Trans (C12:2->C10:1), Mitochondrial (No1) | CoA [mitochondria] + H2O [mitochondria] + NAD+ [mitochondria] + Trans2,6Dodecadienoyl Coenzyme A [mitochondria] + 1.5288e-07 prot_P30084 [extracellular] + 1.5288e-07 prot_Q16836 [extracellular] + 1.5288e-07 prot_P42765 [extracellular] -> acetyl-CoA [mitochondria] + H+ [mitochondria] + NADH [mitochondria] + Trans4Decenoyl Coenzyme A [mitochondria] | several | - | ECHS1 and HADH and ACAA2 | -
Fatty Acid Beta Oxidation Trans (C10:1->C10:2), Mitochondrial (No1) | FAD [mitochondria] + Trans4Decenoyl Coenzyme A [mitochondria] + 1.4468e-05 prot_P11310 [extracellular] -> FADH2 [mitochondria] + Cis2Trans4Decadienoyl Coenzyme A [mitochondria] | several | - | ACADM | -
Fatty Acid Beta Oxidation Trans (C10:2->C10:1), Mitochondrial (No1) | H+ [mitochondria] + NADPH [mitochondria] + Cis2Trans4Decadienoyl Coenzyme A [mitochondria] + 2.924e-05 prot_Q16698 [extracellular] -> NADP+ [mitochondria] + trans-3-decenoyl-CoA [mitochondria] | several | - | DECR1 | -
Hydrolysis of Trans7, 10-Hexadecadienoylcoa to 7Z, 10Z-Hexadecadienoic Acid (arm) | H2O + Trans7,10-Hexadecadienoyl Coenzyme A -> pmet_THEXDDm | mitochondria | - | ACOT7 or ACOT8 or ACOT13 or ACOT2 | -
Hydrolysis of Trans7, 10-Hexadecadienoylcoa to 7Z, 10Z-Hexadecadienoic Acid (No1) | 8.4175e-07 prot_O00154 [extracellular] + pmet_THEXDDm [mitochondria] -> CoA [mitochondria] + H+ [mitochondria] + 7Z,10Z-Hexadecadienoic Acid [mitochondria] | several | - | ACOT7 | -
Hydrolysis of Trans7, 10-Hexadecadienoylcoa to 7Z, 10Z-Hexadecadienoic Acid (No2) | 1.5964e-07 prot_O14734 [extracellular] + pmet_THEXDDm [mitochondria] -> CoA [mitochondria] + H+ [mitochondria] + 7Z,10Z-Hexadecadienoic Acid [mitochondria] | several | - | ACOT8 | -
Hydrolysis of Trans7, 10-Hexadecadienoylcoa to 7Z, 10Z-Hexadecadienoic Acid (No3) | pmet_THEXDDm [mitochondria] + 1.5964e-07 prot_Q9NPJ3 [extracellular] -> CoA [mitochondria] + H+ [mitochondria] + 7Z,10Z-Hexadecadienoic Acid [mitochondria] | several | - | ACOT13 | -
Hydrolysis of Trans7, 10-Hexadecadienoylcoa to 7Z, 10Z-Hexadecadienoic Acid (No4) | 8.4175e-07 prot_P49753 [extracellular] + pmet_THEXDDm [mitochondria] -> CoA [mitochondria] + H+ [mitochondria] + 7Z,10Z-Hexadecadienoic Acid [mitochondria] | several | - | ACOT2 | -
Uptake of Vaccenic Acid (arm) | ATP [cytosol] + cis-vaccenic acid [extracellular] + CoA [cytosol] -> pmet_OCT11EFATP [cytosol] | several | - | SLC27A5 or SLC27A6 or SLC27A1 or SLC27A2 or SLC27A3 or SLC27A4 or ENSG00000263163 | -
Uptake of Vaccenic Acid (No1) | 0.00017815 prot_Q9Y2P5 [extracellular] + pmet_OCT11EFATP [cytosol] -> AMP [cytosol] + PPi [cytosol] + 11-Octadecenoyl Coenzyme A [cytosol] | several | - | SLC27A5 | -
Uptake of Vaccenic Acid (No2) | 0.0095785 prot_Q9Y2P4 [extracellular] + pmet_OCT11EFATP [cytosol] -> AMP [cytosol] + PPi [cytosol] + 11-Octadecenoyl Coenzyme A [cytosol] | several | - | SLC27A6 | -
Uptake of Vaccenic Acid (No3) | 4.6296e-05 prot_Q6PCB7 [extracellular] + pmet_OCT11EFATP [cytosol] -> AMP [cytosol] + PPi [cytosol] + 11-Octadecenoyl Coenzyme A [cytosol] | several | - | SLC27A1 | -
Uptake of Vaccenic Acid (No4) | 0.0095785 prot_O14975 [extracellular] + pmet_OCT11EFATP [cytosol] -> AMP [cytosol] + PPi [cytosol] + 11-Octadecenoyl Coenzyme A [cytosol] | several | - | SLC27A2 | -
Uptake of Vaccenic Acid (No5) | 4.6296e-05 prot_Q5K4L6 [extracellular] + pmet_OCT11EFATP [cytosol] -> AMP [cytosol] + PPi [cytosol] + 11-Octadecenoyl Coenzyme A [cytosol] | several | - | SLC27A3 | -
Uptake of Vaccenic Acid (No6) | 4.6296e-05 prot_Q6P1M0 [extracellular] + pmet_OCT11EFATP [cytosol] -> AMP [cytosol] + PPi [cytosol] + 11-Octadecenoyl Coenzyme A [cytosol] | several | - | SLC27A4 | -
Hydrolysis of Fatty Acyl Coenzyme A (14:1) (No1) | H2O [cytosol] + Tetradecenoyl Coenzyme A (N-C14:1) [cytosol] + 8.4175e-07 prot_Q86TX2 [extracellular] -> (9E)-tetradecenoic acid [cytosol] + CoA [cytosol] + H+ [cytosol] | several | - | ACOT1 | -
Fatty-Acyl-Acp Hydrolase (reversible) (No1) | (9E)-tetradecenoic acid [cytosol] + [ACP] [cytosol] + H+ [cytosol] + 7.8027e-06 prot_Q9NV23 [extracellular] -> H2O [cytosol] + Cis-Tetradec-7-Enoyl-[Acyl-Carrier Protein] (N-C14:1) [cytosol] | several | - | OLAH | -
Fatty-Acyl-Acp Hydrolase (No1) | H2O [cytosol] + Cis-Tetradec-7-Enoyl-[Acyl-Carrier Protein] (N-C14:1) [cytosol] + 7.8027e-06 prot_Q9NV23 [extracellular] -> (9E)-tetradecenoic acid [cytosol] + [ACP] [cytosol] + H+ [cytosol] | several | - | OLAH | -
Fatty-Acyl-Acp Hydrolase (reversible) | [ACP] + H+ + linoleate -> H2O + Linoleic Acid ACP (All Cis) | cytosol | 3.1.2.14 | - | -
Fatty-Acyl-Acp Hydrolase | H2O + Linoleic Acid ACP (All Cis) -> [ACP] + H+ + linoleate | cytosol | 3.1.2.14 | - | -
Fatty-Acyl-Acp Hydrolase (reversible) | (6Z,9Z)-octadecadienoic acid + [ACP] + H+ -> H2O + Linoelaidic Acid ACP (All Trans) | cytosol | 3.1.2.14 | - | -
Fatty-Acyl-Acp Hydrolase | H2O + Linoelaidic Acid ACP (All Trans) -> (6Z,9Z)-octadecadienoic acid + [ACP] + H+ | cytosol | 3.1.2.14 | - | -
Fatty-Acyl-Acp Hydrolase (reversible) (No1) | [ACP] [cytosol] + H+ [cytosol] + palmitolate [cytosol] + 7.8027e-06 prot_Q9NV23 [extracellular] -> H2O [cytosol] + Cis-Hexadec-9-Enoyl-[Acyl-Carrier Protein] (N-C16:1) [cytosol] | several | - | OLAH | -
Fatty-Acyl-Acp Hydrolase (No1) | H2O [cytosol] + Cis-Hexadec-9-Enoyl-[Acyl-Carrier Protein] (N-C16:1) [cytosol] + 7.8027e-06 prot_Q9NV23 [extracellular] -> [ACP] [cytosol] + H+ [cytosol] + palmitolate [cytosol] | several | - | OLAH | -
Fatty-Acyl-Acp Hydrolase (reversible) (No1) | [ACP] [cytosol] + H+ [cytosol] + stearate [cytosol] + 7.8027e-06 prot_Q9NV23 [extracellular] -> H2O [cytosol] + Octadecanoyl-ACP (N-C18:0ACP) [cytosol] | several | - | OLAH | -
Fatty-Acyl-Acp Hydrolase (No1) | H2O [cytosol] + Octadecanoyl-ACP (N-C18:0ACP) [cytosol] + 7.8027e-06 prot_Q9NV23 [extracellular] -> [ACP] [cytosol] + H+ [cytosol] + stearate [cytosol] | several | - | OLAH | -
Fatty-Acyl-Acp Hydrolase (reversible) (No1) | [ACP] [cytosol] + H+ [cytosol] + oleate [cytosol] + 7.8027e-06 prot_Q9NV23 [extracellular] -> H2O [cytosol] + Cis-Octadec-11-Enoyl-[Acyl-Carrier Protein] (N-C18:1) [cytosol] | several | - | OLAH | -
Fatty-Acyl-Acp Hydrolase (No1) | H2O [cytosol] + Cis-Octadec-11-Enoyl-[Acyl-Carrier Protein] (N-C18:1) [cytosol] + 7.8027e-06 prot_Q9NV23 [extracellular] -> [ACP] [cytosol] + H+ [cytosol] + oleate [cytosol] | several | - | OLAH | -
Fatty-Acyl-Acp Hydrolase (reversible) (No1) | [ACP] [cytosol] + H+ [cytosol] + Octadecadienoate (N-C18:2) [cytosol] + 7.8027e-06 prot_Q9NV23 [extracellular] -> H2O [cytosol] + Octadecynoyl-ACP (N-C18:2ACP) [cytosol] | several | - | OLAH | -
Fatty-Acyl-Acp Hydrolase (No1) | H2O [cytosol] + Octadecynoyl-ACP (N-C18:2ACP) [cytosol] + 7.8027e-06 prot_Q9NV23 [extracellular] -> [ACP] [cytosol] + H+ [cytosol] + Octadecadienoate (N-C18:2) [cytosol] | several | - | OLAH | -
Long-Chain-Fatty-Acid---Coa Ligase (arm) | ATP + CoA + palmitolate -> pmet_r1252 | cytosol | - | ACSL4 or ACSL3 or ACSBG2 or SLC27A2 or ACSL1 or ACSL6 or ACSL5 | -
Long-Chain-Fatty-Acid---Coa Ligase (No1) | 0.0095785 prot_O60488 [extracellular] + pmet_r1252 [cytosol] -> AMP [cytosol] + PPi [cytosol] + (2E)-hexadecenoyl-CoA [cytosol] | several | - | ACSL4 | -
Long-Chain-Fatty-Acid---Coa Ligase (No2) | 0.0095785 prot_O95573 [extracellular] + pmet_r1252 [cytosol] -> AMP [cytosol] + PPi [cytosol] + (2E)-hexadecenoyl-CoA [cytosol] | several | - | ACSL3 | -
Long-Chain-Fatty-Acid---Coa Ligase (No3) | 0.0095785 prot_Q5FVE4 [extracellular] + pmet_r1252 [cytosol] -> AMP [cytosol] + PPi [cytosol] + (2E)-hexadecenoyl-CoA [cytosol] | several | - | ACSBG2 | -
Long-Chain-Fatty-Acid---Coa Ligase (No4) | 0.0095785 prot_O14975 [extracellular] + pmet_r1252 [cytosol] -> AMP [cytosol] + PPi [cytosol] + (2E)-hexadecenoyl-CoA [cytosol] | several | - | SLC27A2 | -
Long-Chain-Fatty-Acid---Coa Ligase (No5) | 0.0095785 prot_P33121 [extracellular] + pmet_r1252 [cytosol] -> AMP [cytosol] + PPi [cytosol] + (2E)-hexadecenoyl-CoA [cytosol] | several | - | ACSL1 | -
Long-Chain-Fatty-Acid---Coa Ligase (No6) | 0.0095785 prot_Q9UKU0 [extracellular] + pmet_r1252 [cytosol] -> AMP [cytosol] + PPi [cytosol] + (2E)-hexadecenoyl-CoA [cytosol] | several | - | ACSL6 | -
Long-Chain-Fatty-Acid---Coa Ligase (No7) | 0.0095785 prot_Q9ULC5 [extracellular] + pmet_r1252 [cytosol] -> AMP [cytosol] + PPi [cytosol] + (2E)-hexadecenoyl-CoA [cytosol] | several | - | ACSL5 | -
Dehydrogenation of Heptadecanoyl Coa (No1) | FAD [mitochondria] + heptadecanoyl-CoA [mitochondria] + 0.00012346 prot_P28330 [extracellular] -> FADH2 [mitochondria] + Trans-Delta-2-Heptadecanoyl Coenzyme A [mitochondria] | several | - | ACADL | -
Hydrolysis of Heptadecenoyl Coa (arm) | H2O + Trans-Delta-2-Heptadecanoyl Coenzyme A -> pmet_HPDECEm | mitochondria | - | ACOT7 or ACOT8 or ACOT13 or ACOT2 | -
Hydrolysis of Heptadecenoyl Coa (No1) | 8.4175e-07 prot_O00154 [extracellular] + pmet_HPDECEm [mitochondria] -> CoA [mitochondria] + H+ [mitochondria] + Trans-Delta-2-Heptadecanoic Acid [mitochondria] | several | - | ACOT7 | -
Hydrolysis of Heptadecenoyl Coa (No2) | 1.5964e-07 prot_O14734 [extracellular] + pmet_HPDECEm [mitochondria] -> CoA [mitochondria] + H+ [mitochondria] + Trans-Delta-2-Heptadecanoic Acid [mitochondria] | several | - | ACOT8 | -
Hydrolysis of Heptadecenoyl Coa (No3) | 1.5964e-07 prot_Q9NPJ3 [extracellular] + pmet_HPDECEm [mitochondria] -> CoA [mitochondria] + H+ [mitochondria] + Trans-Delta-2-Heptadecanoic Acid [mitochondria] | several | - | ACOT13 | -
Hydrolysis of Heptadecenoyl Coa (No4) | 8.4175e-07 prot_P49753 [extracellular] + pmet_HPDECEm [mitochondria] -> CoA [mitochondria] + H+ [mitochondria] + Trans-Delta-2-Heptadecanoic Acid [mitochondria] | several | - | ACOT2 | -
Hydrolysis of Trans, Cis, Cis-2, 11, 14-Eicosatrienoyl Coenzyme A to Trans, Cis, Cis-2, 11, 14-Eicosatrienoic Acid (arm) | H2O + trans,cis,cis-2,11,14-eicosatrienoyl-CoA -> pmet_EIC21114TRc | cytosol | - | ACOT7 or ACOT13 or ACOT11 or ACOT1 | -
Hydrolysis of Trans, Cis, Cis-2, 11, 14-Eicosatrienoyl Coenzyme A to Trans, Cis, Cis-2, 11, 14-Eicosatrienoic Acid (No1) | 8.4175e-07 prot_O00154 [extracellular] + pmet_EIC21114TRc [cytosol] -> CoA [cytosol] + H+ [cytosol] + Trans,Cis,Cis-2,11,14-Eicosatrienoic Acid [cytosol] | several | - | ACOT7 | -
Hydrolysis of Trans, Cis, Cis-2, 11, 14-Eicosatrienoyl Coenzyme A to Trans, Cis, Cis-2, 11, 14-Eicosatrienoic Acid (No2) | 1.5964e-07 prot_Q9NPJ3 [extracellular] + pmet_EIC21114TRc [cytosol] -> CoA [cytosol] + H+ [cytosol] + Trans,Cis,Cis-2,11,14-Eicosatrienoic Acid [cytosol] | several | - | ACOT13 | -
Hydrolysis of Trans, Cis, Cis-2, 11, 14-Eicosatrienoyl Coenzyme A to Trans, Cis, Cis-2, 11, 14-Eicosatrienoic Acid (No3) | pmet_EIC21114TRc [cytosol] + 1.5964e-07 prot_Q8WXI4 [extracellular] -> CoA [cytosol] + H+ [cytosol] + Trans,Cis,Cis-2,11,14-Eicosatrienoic Acid [cytosol] | several | - | ACOT11 | -
Hydrolysis of Trans, Cis, Cis-2, 11, 14-Eicosatrienoyl Coenzyme A to Trans, Cis, Cis-2, 11, 14-Eicosatrienoic Acid (No4) | 8.4175e-07 prot_Q86TX2 [extracellular] + pmet_EIC21114TRc [cytosol] -> CoA [cytosol] + H+ [cytosol] + Trans,Cis,Cis-2,11,14-Eicosatrienoic Acid [cytosol] | several | - | ACOT1 | -
Transport into the Mitochondria (Carnitine) | ocosatetraenoylcarnitine [cytosol] -> ocosatetraenoylcarnitine [mitochondria] | several | - | SLC25A20 | -
Transport into the Mitochondria (Carnitine) (reversible) | ocosatetraenoylcarnitine [mitochondria] -> ocosatetraenoylcarnitine [cytosol] | several | - | SLC25A20 | -
Transport into the Mitochondria (Carnitine) | eicosanoylcarnitine [cytosol] -> eicosanoylcarnitine [mitochondria] | several | - | SLC25A20 | -
Transport into the Mitochondria (Carnitine) (reversible) | eicosanoylcarnitine [mitochondria] -> eicosanoylcarnitine [cytosol] | several | - | SLC25A20 | -
C160 Transport into the Mitochondria | L-palmitoylcarnitine [cytosol] -> L-palmitoylcarnitine [mitochondria] | several | - | SLC25A20 | -
C160 Transport into the Mitochondria (reversible) | L-palmitoylcarnitine [mitochondria] -> L-palmitoylcarnitine [cytosol] | several | - | SLC25A20 | -
C161 Transport into the Mitochondria | palmitoleoyl-carnitine [cytosol] -> palmitoleoyl-carnitine [mitochondria] | several | 2.3.1.21 | SLC25A20 | -
C161 Transport into the Mitochondria (reversible) | palmitoleoyl-carnitine [mitochondria] -> palmitoleoyl-carnitine [cytosol] | several | 2.3.1.21 | SLC25A20 | -
C180 Transport into the Mitochondria | stearoylcarnitine [cytosol] -> stearoylcarnitine [mitochondria] | several | - | SLC25A20 | -
C180 Transport into the Mitochondria (reversible) | stearoylcarnitine [mitochondria] -> stearoylcarnitine [cytosol] | several | - | SLC25A20 | -
Arachidonic Acid Transport into the Mitochondria | arachidonyl-carnitine [cytosol] -> arachidonyl-carnitine [mitochondria] | several | - | SLC25A20 | -
Arachidonic Acid Transport into the Mitochondria (reversible) | arachidonyl-carnitine [mitochondria] -> arachidonyl-carnitine [cytosol] | several | - | SLC25A20 | -
C226 Transport into the Mitochondria | docosahexaenoylcarnitine [cytosol] -> docosahexaenoylcarnitine [mitochondria] | several | - | - | -
C226 Transport into the Mitochondria (reversible) | docosahexaenoylcarnitine [mitochondria] -> docosahexaenoylcarnitine [cytosol] | several | - | - | -
Transport into the Mitochondria (Carnitine) | (7Z,10Z,13Z,16Z,19Z)-docosapentaenoylcarnitine [cytosol] -> (7Z,10Z,13Z,16Z,19Z)-docosapentaenoylcarnitine [mitochondria] | several | - | SLC25A20 | -
Transport into the Mitochondria (Carnitine) (reversible) | (7Z,10Z,13Z,16Z,19Z)-docosapentaenoylcarnitine [mitochondria] -> (7Z,10Z,13Z,16Z,19Z)-docosapentaenoylcarnitine [cytosol] | several | - | SLC25A20 | -
Transport into the Mitochondria (Carnitine) | (4Z,7Z,10Z,13Z,16Z)-docosapentaenoylcarnitine [cytosol] -> (4Z,7Z,10Z,13Z,16Z)-docosapentaenoylcarnitine [mitochondria] | several | 3.5.4.12 | SLC25A20 | -
Transport into the Mitochondria (Carnitine) (reversible) | (4Z,7Z,10Z,13Z,16Z)-docosapentaenoylcarnitine [mitochondria] -> (4Z,7Z,10Z,13Z,16Z)-docosapentaenoylcarnitine [cytosol] | several | 3.5.4.12 | SLC25A20 | -
Transport into the Mitochondria (Carnitine) | eicosatrienoylcarnitine [cytosol] -> eicosatrienoylcarnitine [mitochondria] | several | - | SLC25A20 | -
Transport into the Mitochondria (Carnitine) (reversible) | eicosatrienoylcarnitine [mitochondria] -> eicosatrienoylcarnitine [cytosol] | several | - | SLC25A20 | -
Transport of 2, 6 Dimethylheptanoyl Carnitine, Mitochondrial | 2,6-dimethylheptanoyl-carnitine [cytosol] -> 2,6-dimethylheptanoyl-carnitine [mitochondria] | several | 2.5.1.1 | - | -
Transport of 2, 6 Dimethylheptanoyl Carnitine, Mitochondrial (reversible) | 2,6-dimethylheptanoyl-carnitine [mitochondria] -> 2,6-dimethylheptanoyl-carnitine [cytosol] | several | 2.5.1.1 | - | -
4, 8 Dimethylnonanoyl Carnitine Transport, Mitochondrial | 4,8-dimethylnonanoylcarnitine [cytosol] -> 4,8-dimethylnonanoylcarnitine [mitochondria] | several | 2.3.1.21 | - | -
4, 8 Dimethylnonanoyl Carnitine Transport, Mitochondrial (reversible) | 4,8-dimethylnonanoylcarnitine [mitochondria] -> 4,8-dimethylnonanoylcarnitine [cytosol] | several | 2.3.1.21 | - | -
Transport of 8Z,11Z,14Z,17Z-Eicosatetraenoylcarnitine, Mitochondrial | (8Z,11Z,14Z,17Z)-eicosatetraenoylcarnitine [cytosol] -> (8Z,11Z,14Z,17Z)-eicosatetraenoylcarnitine [mitochondria] | several | - | SLC25A20 | -
Transport of 8Z,11Z,14Z,17Z-Eicosatetraenoylcarnitine, Mitochondrial (reversible) | (8Z,11Z,14Z,17Z)-eicosatetraenoylcarnitine [mitochondria] -> (8Z,11Z,14Z,17Z)-eicosatetraenoylcarnitine [cytosol] | several | - | SLC25A20 | -
Electron Transfer Flavoprotein | FADH2 + Electron Transfer Flavoprotein Oxidized -> FAD + Electron Transfer Flavoprotein Reduced | mitochondria | - | ETFB and ETFA | -
Electron Transfer Flavoprotein-Ubiquinone Oxidoreductase (No1) | ubiquinone [mitochondria] + Electron Transfer Flavoprotein Reduced [mitochondria] + 3.4125e-06 prot_Q16134 [extracellular] -> ubiquinol [mitochondria] + Electron Transfer Flavoprotein Oxidized [mitochondria] | several | - | ETFDH | -
Heptadecanoate Transport into the Mitochondria | heptadecanoylcarnitine [cytosol] -> heptadecanoylcarnitine [mitochondria] | several | 1.1.1.88 | SLC25A20 | -
Heptadecanoate Transport into the Mitochondria (reversible) | heptadecanoylcarnitine [mitochondria] -> heptadecanoylcarnitine [cytosol] | several | 1.1.1.88 | SLC25A20 | -
Transport into the Mitochondria (Carnitine) | (6Z,9Z)-octadecadienoylcarnitine [cytosol] -> (6Z,9Z)-octadecadienoylcarnitine [mitochondria] | several | 4.4.1.5 | SLC25A20 | -
Transport into the Mitochondria (Carnitine) (reversible) | (6Z,9Z)-octadecadienoylcarnitine [mitochondria] -> (6Z,9Z)-octadecadienoylcarnitine [cytosol] | several | 4.4.1.5 | SLC25A20 | -
Transport into the Mitochondria (Carnitine) | linoleic-carnitine [cytosol] -> linoleic-carnitine [mitochondria] | several | - | SLC25A20 | -
Transport into the Mitochondria (Carnitine) (reversible) | linoleic-carnitine [mitochondria] -> linoleic-carnitine [cytosol] | several | - | SLC25A20 | -
Transport into the Mitochondria (Carnitine) | gamma-linolenoylcarnitine [cytosol] -> gamma-linolenoylcarnitine [mitochondria] | several | - | SLC25A20 | -
Transport into the Mitochondria (Carnitine) (reversible) | gamma-linolenoylcarnitine [mitochondria] -> gamma-linolenoylcarnitine [cytosol] | several | - | SLC25A20 | -
Pentadecanoate Transport into the Mitochondria | pentadecanoylcarnitine [cytosol] -> pentadecanoylcarnitine [mitochondria] | several | 4.2.1.17 | SLC25A20 | -
Pentadecanoate Transport into the Mitochondria (reversible) | pentadecanoylcarnitine [mitochondria] -> pentadecanoylcarnitine [cytosol] | several | 4.2.1.17 | SLC25A20 | -
Transport into the Mitochondria (Carnitine) | (6Z,9Z,12Z,15Z)-octadecatetraenoylcarnitine [cytosol] -> (6Z,9Z,12Z,15Z)-octadecatetraenoylcarnitine [mitochondria] | several | 2.4.99.7 | SLC25A20 | -
Transport into the Mitochondria (Carnitine) (reversible) | (6Z,9Z,12Z,15Z)-octadecatetraenoylcarnitine [mitochondria] -> (6Z,9Z,12Z,15Z)-octadecatetraenoylcarnitine [cytosol] | several | 2.4.99.7 | SLC25A20 | -
Transport into the Mitochondria (Carnitine) | (5Z,8Z,11Z,14Z,17Z)-eicosapentaenoylcarnitine [cytosol] -> (5Z,8Z,11Z,14Z,17Z)-eicosapentaenoylcarnitine [mitochondria] | several | 1.11.1.7 | SLC25A20 | -
Transport into the Mitochondria (Carnitine) (reversible) | (5Z,8Z,11Z,14Z,17Z)-eicosapentaenoylcarnitine [mitochondria] -> (5Z,8Z,11Z,14Z,17Z)-eicosapentaenoylcarnitine [cytosol] | several | 1.11.1.7 | SLC25A20 | -
3-Hydroxyacyl Coenzyme A Dehydrogenase | NAD+ + (3S)-3-hydroxylinoleoyl-CoA -> H+ + NADH + 3-oxolinoleoyl-CoA | cytosol | 1.1.1.35 | - | -
3-Hydroxyacyl Coenzyme A Dehydrogenase (reversible) | H+ + NADH + 3-oxolinoleoyl-CoA -> NAD+ + (3S)-3-hydroxylinoleoyl-CoA | cytosol | 1.1.1.35 | - | -
3-Hydroxyacyl Coenzyme A Dehydrogenase | NAD+ + (3S)-3-hydroxy-cis,cis-palmito-7,10-dienoyl-CoA -> H+ + NADH + 3-oxo-cis,cis-7,10-hexadecadienoyl-CoA | cytosol | 1.1.1.35 | - | -
3-Hydroxyacyl Coenzyme A Dehydrogenase (reversible) | H+ + NADH + 3-oxo-cis,cis-7,10-hexadecadienoyl-CoA -> NAD+ + (3S)-3-hydroxy-cis,cis-palmito-7,10-dienoyl-CoA | cytosol | 1.1.1.35 | - | -
3-Hydroxyacyl Coenzyme A Dehydrogenase | NAD+ + 3(S)-hydroxy-(5Z,8Z)-tetradecadienoyl-CoA -> H+ + NADH + 3-oxo-cis,cis-5,8-tetradecadienoyl-CoA | cytosol | 1.1.1.35 | - | -
3-Hydroxyacyl Coenzyme A Dehydrogenase (reversible) | H+ + NADH + 3-oxo-cis,cis-5,8-tetradecadienoyl-CoA -> NAD+ + 3(S)-hydroxy-(5Z,8Z)-tetradecadienoyl-CoA | cytosol | 1.1.1.35 | - | -
3-Hydroxyacyl Coenzyme A Dehydrogenase | NAD+ + (3S)-3-hydroxydodec-cis-6-enoyl-CoA -> H+ + NADH + 3-oxolaur-6-cis-enoyl-CoA | cytosol | 1.1.1.35 | - | -
3-Hydroxyacyl Coenzyme A Dehydrogenase (reversible) | H+ + NADH + 3-oxolaur-6-cis-enoyl-CoA -> NAD+ + (3S)-3-hydroxydodec-cis-6-enoyl-CoA | cytosol | 1.1.1.35 | - | -
3-Hydroxyacyl Coenzyme A Dehydrogenase | NAD+ + (S)-3-hydroxypalmitoleoyl-CoA -> H+ + NADH + 3-oxopalmitoleoyl-CoA | cytosol | 1.1.1.35 | - | -
3-Hydroxyacyl Coenzyme A Dehydrogenase (reversible) | H+ + NADH + 3-oxopalmitoleoyl-CoA -> NAD+ + (S)-3-hydroxypalmitoleoyl-CoA | cytosol | 1.1.1.35 | - | -
3-Hydroxyacyl Coenzyme A Dehydrogenase | NAD+ + cis-(3S)-hydroxytetradec-7-enoyl-CoA -> H+ + NADH + 3-oxomyrist-7-enoyl-CoA | cytosol | 1.1.1.35 | - | -
3-Hydroxyacyl Coenzyme A Dehydrogenase (reversible) | H+ + NADH + 3-oxomyrist-7-enoyl-CoA -> NAD+ + cis-(3S)-hydroxytetradec-7-enoyl-CoA | cytosol | 1.1.1.35 | - | -
3-Hydroxyacyl Coenzyme A Dehydrogenase | NAD+ + 3(S)-3-Hydroxydodecen-(5Z)-Oyl Coenzyme A -> H+ + NADH + 3-Oxolaur-Cis-5-Enoyl Coenzyme A | cytosol | 1.1.1.35 | - | -
3-Hydroxyacyl Coenzyme A Dehydrogenase (reversible) | H+ + NADH + 3-Oxolaur-Cis-5-Enoyl Coenzyme A -> NAD+ + 3(S)-3-Hydroxydodecen-(5Z)-Oyl Coenzyme A | cytosol | 1.1.1.35 | - | -
Phytanate- Coenzyme A Ligase | ATP + CoA + phytanic acid -> AMP + PPi + 3(S)-Phytanoyl Coenzyme A | cytosol | 6.2.1.24 | - | -
Phytanate- Coenzyme A Ligase (reversible) | AMP + PPi + 3(S)-Phytanoyl Coenzyme A -> ATP + CoA + phytanic acid | cytosol | 6.2.1.24 | - | -
RE3147C | (4Z,7Z,10Z,13Z,16Z,19Z)-docosahexaenoyl-CoA + 3 H+ + NADPH -> (7Z,10Z,13Z,16Z)-docosatetraenoyl-CoA + NADP+ | cytosol | - | - | -
RE3147C (reversible) | (7Z,10Z,13Z,16Z)-docosatetraenoyl-CoA + NADP+ -> (4Z,7Z,10Z,13Z,16Z,19Z)-docosahexaenoyl-CoA + 3 H+ + NADPH | cytosol | - | - | -
RE3150 | 2-trans-9,12,15,18-all-cis-tetracosapentaenoyl-CoA + H+ + NADPH -> NADP+ + Tetracosa-9,12,15,18-All-Cis-Tetraenoyl Coenzyme A | cytosol | - | - | -
RE3150C (reversible) | NADP+ + Tetracosa-9,12,15,18-All-Cis-Tetraenoyl Coenzyme A -> 2-trans-9,12,15,18-all-cis-tetracosapentaenoyl-CoA + H+ + NADPH | cytosol | - | - | -
3-Hydroxyacyl Coenzyme A Dehydrogenase | NAD+ + 24(R),25(R)-Varanoyl Coenzyme A -> H+ + NADH + 24-Oxo-25(R)-Trihydroxycoprostanoyl Coenzyme A | cytosol | 1.1.1.35 | - | -
3-Hydroxyacyl Coenzyme A Dehydrogenase (reversible) | H+ + NADH + 24-Oxo-25(R)-Trihydroxycoprostanoyl Coenzyme A -> NAD+ + 24(R),25(R)-Varanoyl Coenzyme A | cytosol | 1.1.1.35 | - | -
Transport of Decanoate (N-C10:0) into the E.R. by Diffusion | decanoic acid [cytosol] -> decanoic acid [endoplasmic reticulum] | several | - | - | -
Transport of Decanoate (N-C10:0) into the E.R. by Diffusion (reversible) | decanoic acid [endoplasmic reticulum] -> decanoic acid [cytosol] | several | - | - | -
Fatty Acid Omega Oxidation (Mc10->W-Ohmc10), Endoplasmatic Reticulum (No1) | H+ [endoplasmic reticulum] + NADPH [endoplasmic reticulum] + O2 [endoplasmic reticulum] + decanoic acid [endoplasmic reticulum] + 0.0006065 prot_P78329 [extracellular] + 0.0006065 prot_Q08477 [extracellular] -> H2O [endoplasmic reticulum] + NADP+ [endoplasmic reticulum] + W-Hydroxydecanoicacid [endoplasmic reticulum] | several | - | CYP4F2 and CYP4F3 | -
Transport of W-Hydroxydecanoic Acid by Diffusion | W-Hydroxydecanoicacid [endoplasmic reticulum] -> W-Hydroxydecanoicacid [cytosol] | several | - | - | -
Transport of W-Hydroxydecanoic Acid by Diffusion (reversible) | W-Hydroxydecanoicacid [cytosol] -> W-Hydroxydecanoicacid [endoplasmic reticulum] | several | - | - | -
Fatty Acid Omega Oxidation (W-Ohmc10->Dc10) (No1) | H2O [cytosol] + 2 NAD+ [cytosol] + W-Hydroxydecanoicacid [cytosol] + 0.00015873 prot_P11766 [extracellular] + 0.00015873 prot_P51648 [extracellular] -> 3 H+ [cytosol] + 2 NADH [cytosol] + Sebacicacid [cytosol] | several | - | ALDH3A2 and ADH5 | -
Transport of Docosanoic Acid by Diffusion | behenic acid [cytosol] -> behenic acid [endoplasmic reticulum] | several | - | - | -
Transport of Docosanoic Acid by Diffusion (reversible) | behenic acid [endoplasmic reticulum] -> behenic acid [cytosol] | several | - | - | -
Fatty Acid Omega Oxidation by Hydroxylases (C22->C22Dc), Endoplasmatic Reticulum (No1) | behenic acid [endoplasmic reticulum] + 2 H+ [endoplasmic reticulum] + 3 NADPH [endoplasmic reticulum] + 3 O2 [endoplasmic reticulum] + 0.0006065 prot_P78329 [extracellular] + 0.0006065 prot_Q08477 [extracellular] -> 4 H2O [endoplasmic reticulum] + 3 NADP+ [endoplasmic reticulum] + Docosanedioicacid [endoplasmic reticulum] | several | - | CYP4F2 and CYP4F3 | -
Transport of Docosanedioic Acid by Diffusion | Docosanedioicacid [endoplasmic reticulum] -> Docosanedioicacid [cytosol] | several | - | - | -
Excretion of Docosanedioic Acid | Docosanedioicacid [cytosol] -> Docosanedioicacid [extracellular] | several | - | - | -
Excretion of Docosanedioic Acid (reversible) | Docosanedioicacid [extracellular] -> Docosanedioicacid [cytosol] | several | - | - | -
Transport of Docosanedioic Acid by Diffusion (reversible) | Docosanedioicacid [cytosol] -> Docosanedioicacid [endoplasmic reticulum] | several | - | - | -
Fatty Acid Omega Oxidation (C22->W-Ohc22), Endoplasmatic Reticulum (No1) | behenic acid [endoplasmic reticulum] + NADPH [endoplasmic reticulum] + O2 [endoplasmic reticulum] + 0.0006065 prot_P78329 [extracellular] + 0.0006065 prot_Q08477 [extracellular] -> H2O [endoplasmic reticulum] + NADP+ [endoplasmic reticulum] + W-Hydroxydocosanoicacid [endoplasmic reticulum] | several | - | CYP4F2 and CYP4F3 | -
Transport of W-Hydroxydocosanoic Acid by Diffusion | W-Hydroxydocosanoicacid [endoplasmic reticulum] -> W-Hydroxydocosanoicacid [cytosol] | several | - | - | -
Transport of W-Hydroxydocosanoic Acid by Diffusion (reversible) | W-Hydroxydocosanoicacid [cytosol] -> W-Hydroxydocosanoicacid [endoplasmic reticulum] | several | - | - | -
Fatty Acid Omega Oxidation (W-Ohc22->C22Dc) (No1) | H2O [cytosol] + 2 NAD+ [cytosol] + W-Hydroxydocosanoicacid [cytosol] + 0.00015873 prot_P11766 [extracellular] + 0.00015873 prot_P51648 [extracellular] -> 2 H+ [cytosol] + 2 NADH [cytosol] + Docosanedioicacid [cytosol] | several | - | ALDH3A2 and ADH5 | -
Fatty-Acid- Coenzyme A Ligase (No1) | ATP [cytosol] + CoA [cytosol] + Phytanate [cytosol] + 0.0095785 prot_O14975 [extracellular] -> AMP [cytosol] + phytanoyl-CoA [cytosol] + PPi [cytosol] | several | - | SLC27A2 | -